A KEGG organism pathway
Organism: Porphyrobacter sp. CACIAM 03H1 (Prokaryotes > Bacteria > Alphaproteobacteria > Porphyrobacter)
Projected from a reference pathway through KEGG orthologs, so not all of it need apply to this organism.
Only part of this genome's gene assignments is listed here.

Genes:
* CBR61_11805: aspartate-semialdehyde dehydrogenase [K00133; EC 1.2.1.11]

The pathway described above: Monobactam biosynthesis - Porphyrobacter sp. CACIAM 03H1
KEGG pathway porc00261
Class: Metabolism > Biosynthesis of other secondary metabolites

Monobactams are beta-lactam antibiotics containing a monocyclic beta-lactam nucleus, which is structurally different from penicillin and cephalosporin core structures with another fused ring. This diagram shows biosynthesis of nocardicin A, a naturally occurring monobactam, via the pentapeptide formed by condensation of L-4-hydroxyphenylglycine (L-pHPG), L-arginine and L-serine. Other naturally occurring monobactams are also shown but the biosynthetic pathway is not yet fully characterized. Sulfazecin and other 3-aminomonobactamic acid derivatives are derived from serine or threonine, and tabtoxinine-beta-lactam is a phytotoxin. Aztreonam, a synthetic monobactam originally isolated as SQ 26,180 from Chromobacterium violaceum, is the first clinically used monobactam.
